bin29.mdl (vicru93/Community-scale-metabolic-modelling-in-AD): Purine metabolism
Organism: an organism or community that the file does not name
50 reactions and 62 genes.
The model file names no subsystems; reactions are grouped by the subsystem or pathway that their identifiers have in BiGG, VMH, KEGG or MetaCyc, so a group may be only a fragment of its pathway.

1. inosine:phosphate alpha-D-ribosyltransferase, EC 2.4.2.15, 2.4.2.1
   Phosphate + Inosine ⇌ HYXN + Ribose 1-phosphate  (cytosol)
   Genes: bin29.fa_assembly.RAST.CDS.3031 and bin29.fa_assembly.RAST.CDS.2142 and bin29.fa_assembly.RAST.CDS.2142_mRNA
   Rhea 27649; KEGG R01863; MetaNetX MNXR103347

2. IMP:diphosphate phospho-D-ribosyltransferase, EC 2.4.2.8
   PRPP + HYXN → PPi + H+ + IMP  (cytosol)
   Genes: bin29.fa_assembly.RAST.CDS.955_mRNA and bin29.fa_assembly.RAST.CDS.685 and bin29.fa_assembly.RAST.CDS.685_mRNA and bin29.fa_assembly.RAST.CDS.955
   Rhea 17975, 17976; KEGG R01132; MetaNetX MNXR100752

3. IMP:L-aspartate ligase (GDP-forming), EC 6.3.4.4
   GTP + L-Aspartate + IMP → Phosphate + GDP + 2 H+ + Adenylosuccinate  (cytosol)
   Genes: bin29.fa_assembly.RAST.CDS.2395 and bin29.fa_assembly.RAST.CDS.2395_mRNA
   Rhea 15754, 15756; KEGG R01135; MetaNetX MNXR95495, MNXR140004

4. N6-(1,2-dicarboxyethyl)AMP AMP-lyase (fumarate-forming), EC 4.3.2.2
   Adenylosuccinate ⇌ AMP + Fumarate  (cytosol)
   Genes: bin29.fa_assembly.RAST.CDS.184 or bin29.fa_assembly.RAST.CDS.184
   Rhea 16856; KEGG R01083; MetaNetX MNXR140008, MNXR95493

5. 1-(5'-Phosphoribosyl)-5-amino-4-(N-succinocarboxamide)-imidazole AMP-lyase, EC 4.3.2.2
   SAICAR ⇌ H+ + Fumarate + AICAR  (cytosol)
   Genes: bin29.fa_assembly.RAST.CDS.184
   Rhea 23923; KEGG R04559; MetaNetX MNXR95494, MNXR108966

6. 1-(5'-Phosphoribosyl)-5-amino-4-imidazolecarboxamide:pyrophosphate phosphoribosyltransferase, EC 2.4.2.7
   PPi + H+ + AICAR ⇌ PRPP + 5-Amino-4-imidazolecarboxyamide  (cytosol)
   Genes: bin29.fa_assembly.RAST.CDS.3193 and bin29.fa_assembly.RAST.CDS.3193_mRNA
   Rhea 31138; KEGG R04378; MetaNetX MNXR95483

7. AMP:diphosphate phospho-D-ribosyltransferase, EC 2.4.2.7, 2.4.2.8
   PRPP + Adenine → PPi + AMP + H+  (cytosol)
   Genes: bin29.fa_assembly.RAST.CDS.3193 and bin29.fa_assembly.RAST.CDS.3193_mRNA
   Rhea 16612; KEGG R00190; MetaNetX MNXR95482

8. 5-phosphoribosylamine:diphosphate phospho-alpha-D-ribosyltransferase (glutamate-amidating), EC 2.4.2.14
   H2O + L-Glutamine + PRPP → PPi + L-Glutamate + H+ + 5-Phosphoribosylamine  (cytosol)
   Genes: bin29.fa_assembly.RAST.CDS.2616 and bin29.fa_assembly.RAST.CDS.2616_mRNA and bin29.fa_assembly.RAST.CDS.2780 and bin29.fa_assembly.RAST.CDS.2780_mRNA
   Rhea 14908; KEGG R01072; MetaNetX MNXR100287

9. 5-Phospho-D-ribosylamine:glycine ligase (ADP-forming), EC 6.3.4.13
   ATP + Glycine + 5-Phosphoribosylamine → ADP + Phosphate + H+ + GAR  (cytosol)
   Genes: bin29.fa_assembly.RAST.CDS.2776 and bin29.fa_assembly.RAST.CDS.2776_mRNA
   Rhea 17456; KEGG R04144; MetaNetX MNXR103139

10. 10-Formyltetrahydrofolate:5'-phosphoribosylglycinamide formyltransferase, EC 2.1.2.2
   10-Formyltetrahydrofolate + GAR ⇌ H+ + Tetrahydrofolate + N-Formyl-GAR  (cytosol)
   Genes: bin29.fa_assembly.RAST.CDS.2778_mRNA and bin29.fa_assembly.RAST.CDS.2778
   Rhea 15056; KEGG R04325; MetaNetX MNXR139268

11. 10-Formyltetrahydrofolate:5'-phosphoribosyl-5-amino-4-imidazolecarboxamide formyltransferase, EC 2.1.2.3
   10-Formyltetrahydrofolate + AICAR ⇌ Tetrahydrofolate + FAICAR  (cytosol)
   Genes: bin29.fa_assembly.RAST.CDS.1250_mRNA and bin29.fa_assembly.RAST.CDS.2777 and bin29.fa_assembly.RAST.CDS.1250
   Rhea 22195; KEGG R04560; MetaNetX MNXR139287

12. IMP 1,2-hydrolase (decyclizing), EC 3.5.4.10, 2.1.2.3
   H2O + IMP ⇌ FAICAR  (cytosol)
   Genes: bin29.fa_assembly.RAST.CDS.2777 and bin29.fa_assembly.RAST.CDS.1249 and bin29.fa_assembly.RAST.CDS.1249_mRNA
   Rhea 18448; KEGG R01127; MetaNetX MNXR100783

13. 5'-Phosphoribosylformylglycinamide:L-glutamine amido-ligase (ADP-forming), EC 6.3.5.3
   H2O + ATP + L-Glutamine + N-Formyl-GAR → ADP + Phosphate + L-Glutamate + H+ + 5'-Phosphoribosylformylglycinamidine  (cytosol)
   Genes: bin29.fa_assembly.RAST.CDS.585
   Rhea 17132; KEGG R04463; MetaNetX MNXR108904, MNXR139278

14. 2-(Formamido)-N1-(5-phosphoribosyl)acetamidine cyclo-ligase (ADP-forming), EC 6.3.3.1
   ATP + 5'-Phosphoribosylformylglycinamidine → ADP + Phosphate + H+ + AIR  (cytosol)
   Genes: bin29.fa_assembly.RAST.CDS.2779_mRNA and bin29.fa_assembly.RAST.CDS.2779
   Rhea 23033, 23035; KEGG R04208; MetaNetX MNXR139261, MNXR108734

15. GMP:diphosphate 5-phospho-alpha-D-ribosyltransferase, EC 2.4.2.22, 2.4.2.7, 2.4.2.8
   PRPP + Guanine → PPi + H+ + GMP  (cytosol)
   Genes: bin29.fa_assembly.RAST.CDS.955_mRNA and bin29.fa_assembly.RAST.CDS.685 and bin29.fa_assembly.RAST.CDS.685_mRNA and bin29.fa_assembly.RAST.CDS.955
   Rhea 25427; KEGG R01229; MetaNetX MNXR100409

16. ATP:GMP phosphotransferase, EC 2.7.4.8
   ATP + H+ + GMP → ADP + GDP  (cytosol)
   Rhea 20783; KEGG R00332; MetaNetX MNXR100144

17. IMP:NAD+ oxidoreductase, EC 1.1.1.205
   H2O + NAD + IMP ⇌ NADH + H+ + XMP  (cytosol)
   Genes: bin29.fa_assembly.RAST.CDS.689
   Rhea 11711; KEGG R01130; MetaNetX MNXR138530, MNXR100830

18. Xanthosine-5'-phosphate:L-glutamine amido-ligase (AMP-forming), EC 6.3.5.2
   H2O + ATP + L-Glutamine + XMP → PPi + AMP + L-Glutamate + 3 H+ + GMP  (cytosol)
   Genes: (bin29.fa_assembly.RAST.CDS.2785 and bin29.fa_assembly.RAST.CDS.603) or (bin29.fa_assembly.RAST.CDS.2785 and bin29.fa_assembly.RAST.CDS.603)
   Rhea 11681, 11683; KEGG R01231; MetaNetX MNXR100384, MNXR138486

19. Deoxyinosine:orthophosphate ribosyltransferase, EC 2.4.2.4, 2.4.2.1
   Phosphate + Deoxyinosine ⇌ HYXN + deoxyribose-1-phosphate  (cytosol)
   Genes: bin29.fa_assembly.RAST.CDS.3031 and bin29.fa_assembly.RAST.CDS.2142 and bin29.fa_assembly.RAST.CDS.2142_mRNA
   Rhea 27753; KEGG R02748; MetaNetX MNXR138730, MNXR103348

20. Deoxyadenosine:orthophosphate ribosyltransferase, EC 2.4.2.1
   Phosphate + Deoxyadenosine ⇌ Adenine + deoxyribose-1-phosphate  (cytosol)
   Genes: bin29.fa_assembly.RAST.CDS.3031 and bin29.fa_assembly.RAST.CDS.2142 and bin29.fa_assembly.RAST.CDS.2142_mRNA
   Rhea 27745; KEGG R02557; MetaNetX MNXR138728, MNXR103344

21. Adenine aminohydrolase, EC 3.5.4.2
   H2O + H+ + Adenine → NH3 + HYXN  (cytosol)
   Genes: bin29.fa_assembly.RAST.CDS.1664 and bin29.fa_assembly.RAST.CDS.1664_mRNA
   Rhea 23691, 23689; KEGG R01244; MetaNetX MNXR95443

22. Adenosine:phosphate alpha-D-ribosyltransferase, EC 2.4.2.1
   Phosphate + Adenosine ⇌ Adenine + Ribose 1-phosphate  (cytosol)
   Genes: bin29.fa_assembly.RAST.CDS.3031 and bin29.fa_assembly.RAST.CDS.2142 and bin29.fa_assembly.RAST.CDS.2142_mRNA
   Rhea 27645; KEGG R01561; MetaNetX MNXR103343

23. guanosine:phosphate alpha-D-ribosyltransferase, EC 2.4.2.15, 2.4.2.1
   Phosphate + Guanosine ⇌ Guanine + Ribose 1-phosphate  (cytosol)
   Genes: bin29.fa_assembly.RAST.CDS.3031 and bin29.fa_assembly.RAST.CDS.2142 and bin29.fa_assembly.RAST.CDS.2142_mRNA
   Rhea 13236; KEGG R02147; MetaNetX MNXR103345

24. Deoxyguanosine:orthophosphate ribosyltransferase, EC 2.4.2.4, 2.4.2.1
   Phosphate + Deoxyguanosine ⇌ Guanine + deoxyribose-1-phosphate  (cytosol)
   Genes: bin29.fa_assembly.RAST.CDS.3031 and bin29.fa_assembly.RAST.CDS.2142 and bin29.fa_assembly.RAST.CDS.2142_mRNA
   Rhea 27741; KEGG R01969; MetaNetX MNXR138729, MNXR103346

25. Xanthosine:orthophosphate ribosyltransferase, EC 2.4.2.1, 2.4.2.-
   Phosphate + Xanthosine ⇌ XAN + Ribose 1-phosphate  (cytosol)
   Genes: bin29.fa_assembly.RAST.CDS.3031 and bin29.fa_assembly.RAST.CDS.2142 and bin29.fa_assembly.RAST.CDS.2142_mRNA
   Rhea 27639, 27641; KEGG R02297; MetaNetX MNXR103349

26. XTP pyrophosphohydrolase, EC 3.6.1.19, 3.6.1.-, 3.6.1.66
   H2O + XTP → PPi + 2 H+ + XMP  (cytosol)
   Genes: bin29.fa_assembly.RAST.CDS.1105
   Rhea 28611, 28613; KEGG R02720; MetaNetX MNXR102051, MNXR138659

27. guanosine-3',5'-bis(diphosphate) 3'-diphosphohydrolase, EC 3.1.7.2
   H2O + Guanosine 3',5'-bis(diphosphate) → PPi + GDP  (cytosol)
   Genes: bin29.fa_assembly.RAST.CDS.3194
   Rhea 14254, 14256; KEGG R00336; MetaNetX MNXR103109

28. Inosine 5'-triphosphate pyrophosphohydrolase, EC 3.6.1.8, 3.6.1.-, 3.6.1.19
   H2O + ITP → PPi + 2 H+ + IMP  (cytosol)
   Genes: bin29.fa_assembly.RAST.CDS.1105
   Rhea 29402, 29400; KEGG R00720; MetaNetX MNXR102056

29. ATP:AMP phosphotransferase, EC 2.7.4.3
   ATP + AMP + H+ ⇌ 2 ADP  (cytosol)
   Genes: bin29.fa_assembly.RAST.CDS.1520 and bin29.fa_assembly.RAST.CDS.1520_mRNA
   Rhea 12976; KEGG R00127; MetaNetX MNXR95450

30. dGTP:pyruvate 2-O-phosphotransferase, EC 2.7.1.40
   Pyruvate + dGTP ⇌ Phosphoenolpyruvate + H+ + dGDP  (cytosol)
   Genes: bin29.fa_assembly.RAST.CDS.2068_mRNA and bin29.fa_assembly.RAST.CDS.2068
   Rhea 30794; KEGG R01858; MetaNetX MNXR95613

31. dATP:pyruvate 2-O-phosphotransferase, EC 2.7.1.40
   Pyruvate + dATP ⇌ Phosphoenolpyruvate + H+ + dADP  (cytosol)
   Genes: bin29.fa_assembly.RAST.CDS.2068_mRNA and bin29.fa_assembly.RAST.CDS.2068
   Rhea 30730; KEGG R01138; MetaNetX MNXR97145

32. ATP:dAMP phosphotransferase, EC 2.7.4.3, 2.7.4.11
   ATP + H+ + dAMP ⇌ ADP + dADP  (cytosol)
   Genes: bin29.fa_assembly.RAST.CDS.1520 and bin29.fa_assembly.RAST.CDS.1520_mRNA
   Rhea 23103; KEGG R01547; MetaNetX MNXR96117

33. 5-carboxyamino-1-(5-phospho-D-ribosyl)imidazole carboxymutase, EC 5.4.99.18
   5-phosphoribosyl-5-carboxyaminoimidazole ⇌ 5'-Phosphoribosyl-4-carboxy-5-aminoimidazole  (cytosol)
   Genes: bin29.fa_assembly.RAST.CDS.2781_mRNA and bin29.fa_assembly.RAST.CDS.2781
   Rhea 13194, 13196; KEGG R07405; MetaNetX MNXR95645

34. 1-(5-Phosphoribosyl)-5-amino-4-carboxyimidazole:L-aspartate ligase (ADP-forming), EC 6.3.2.6
   ATP + L-Aspartate + 5'-Phosphoribosyl-4-carboxy-5-aminoimidazole → ADP + Phosphate + H+ + SAICAR  (cytosol)
   Genes: bin29.fa_assembly.RAST.CDS.435 and bin29.fa_assembly.RAST.CDS.435_mRNA
   Rhea 22631, 22629; KEGG R04591; MetaNetX MNXR108987, MNXR103158

35. ADPribose ribophosphohydrolase, EC 3.6.1.21, 3.6.1.13, 3.6.1.-, 3.6.1.53
   H2O + ADPribose → AMP + 2 H+ + ribose-5-phosphate  (cytosol)
   Genes: bin29.fa_assembly.RAST.CDS.492 and bin29.fa_assembly.RAST.CDS.1673 and bin29.fa_assembly.RAST.CDS.1673_mRNA and bin29.fa_assembly.RAST.CDS.492_mRNA
   Rhea 10415, 10413; KEGG R01054; MetaNetX MNXR106807

36. GTP:pyruvate 2-O-phosphotransferase, EC 2.7.1.40
   Pyruvate + GTP → GDP + Phosphoenolpyruvate + H+  (cytosol)
   Genes: bin29.fa_assembly.RAST.CDS.2068_mRNA and bin29.fa_assembly.RAST.CDS.2068
   Rhea 30298; KEGG R00430; MetaNetX MNXR100460

37. ATP:GTP 3'-diphosphotransferase, EC 2.7.6.5
   ATP + GTP → AMP + 2 H+ + Guanosine 5'-triphosphate,3'-diphosphate  (cytosol)
   Genes: bin29.fa_assembly.RAST.CDS.3194
   Rhea 22091, 22089; KEGG R00429; MetaNetX MNXR100457

38. ATP diphosphate-lyase (cyclizing; 3',5'-cyclic-AMP-forming), EC 4.6.1.1
   ATP → PPi + H+ + cAMP  (cytosol)
   Genes: bin29.fa_assembly.RAST.CDS.231 and bin29.fa_assembly.RAST.CDS.1381_mRNA and bin29.fa_assembly.RAST.CDS.231_mRNA and bin29.fa_assembly.RAST.CDS.1381
   Rhea 15390, 15392; KEGG R00089; MetaNetX MNXR95444

39. GTP phosphohydrolase (vesicle-releasing), EC 3.6.5.2, 3.6.5.1, 3.6.5.3, 3.6.1.5, 3.6.5.4, 3.6.5.5, 3.6.1.15, 3.6.5.6
   H2O + GTP → Phosphate + GDP + H+  (cytosol)
   Genes: bin29.fa_assembly.RAST.CDS.2298 and bin29.fa_assembly.RAST.CDS.145 and bin29.fa_assembly.RAST.CDS.2298_mRNA and bin29.fa_assembly.RAST.CDS.145_mRNA
   Rhea 19670, 19672; KEGG R00335; MetaNetX MNXR102043

40. 2'-Deoxyguanosine 5'-triphosphate diphosphohydrolase, EC 3.6.1.-, 3.6.1.19
   H2O + dGTP → PPi + 2 H+ + dGMP  (cytosol)
   Genes: bin29.fa_assembly.RAST.CDS.2280 and bin29.fa_assembly.RAST.CDS.2280_mRNA
   Rhea 28365; KEGG R01855; MetaNetX MNXR102049

41. 2'-Deoxyguanosine 5'-monophosphate phosphohydrolase, EC 3.1.3.5
   H2O + dGMP → Phosphate + Deoxyguanosine  (cytosol)
   Genes: bin29.fa_assembly.RAST.CDS.926 and bin29.fa_assembly.RAST.CDS.926_mRNA
   Rhea 29382; KEGG R01968; MetaNetX MNXR102038

42. ATP:adenosine 5'-phosphotransferase, EC 2.7.1.74, 2.7.1.20
   ATP + Adenosine → ADP + AMP + H+  (cytosol)
   Genes: bin29.fa_assembly.RAST.CDS.3029_mRNA and bin29.fa_assembly.RAST.CDS.3029
   Rhea 20825, 20827; KEGG R00185; MetaNetX MNXR95456

43. GTP diphosphohydrolase (diphosphate-forming), EC 3.6.1.8, 3.6.1.19
   H2O + GTP → PPi + 2 H+ + GMP  (cytosol)
   Genes: bin29.fa_assembly.RAST.CDS.2280 and bin29.fa_assembly.RAST.CDS.2280_mRNA
   Rhea 29394; KEGG R00426; MetaNetX MNXR102052

44. 2'-Deoxyguanosine 5'-diphosphate:oxidized-thioredoxin 2'-oxidoreductase, EC 1.17.4.1
   GDP + trdrd → H2O + dGDP + trdox  (cytosol)
   Genes: bin29.fa_assembly.RAST.CDS.827
   Rhea 28033, 28032; KEGG R02019; MetaNetX MNXR104062

45. ATP diphosphohydrolase (diphosphate-forming), EC 3.6.1.8
   H2O + ATP → PPi + AMP + 2 H+  (cytosol)
   Genes: bin29.fa_assembly.RAST.CDS.2280 and bin29.fa_assembly.RAST.CDS.2280_mRNA
   Rhea 14246, 14248; KEGG R00087; MetaNetX MNXR102054

46. 2'-Deoxyinosine-5'-triphosphate pyrophosphohydrolase, EC 3.6.1.-, 3.6.1.19
   H2O + dITP → PPi + 2 H+ + dIMP  (cytosol)
   Genes: bin29.fa_assembly.RAST.CDS.1105
   Rhea 28343, 28345; KEGG R03531; MetaNetX MNXR102050

47. rxn04457
   5-Hydroxy-2-oxo-4-ureido-2,5-dihydro-1H-imidazole-5-carboxylate → CO2 + (R)-Allantoin  (cytosol)
   KEGG R06605; MetaNetX MNXR110387

48. ATP hydrolysis, EC 3.6.3.49, 3.6.3.31, 3.6.4.8, 3.6.3.12, 3.6.3.53, 3.6.3.6, 3.6.3.39, 3.6.3.23, 3.6.4.13, 3.6.3.8, 3.6.1.15, 3.6.3.24, 3.6.3.15, 3.6.4.11, 3.6.3.4, 3.6.3.17, 3.6.3.55, 3.6.3.7, 3.6.3.18, 3.6.4.10, 3.6.3.47, 3.6.3.41, 3.6.3.48, 3.6.3.40, 3.6.3.5, 3.6.4.4, 3.6.3.33, 3.6.4.7, 3.6.3.11, 3.6.3.50, 3.6.3.1, 3.6.1.3, 3.6.3.51, 3.6.3.19, 3.6.3.22, 3.6.3.38, 3.6.3.2, 3.6.3.10, 3.6.4.9, 3.6.3.54, 3.6.1.5, 3.6.3.20, 3.6.4.3, 3.6.3.3, 3.6.3.35, 3.6.3.42, 3.6.3.14, 3.6.3.52, 3.6.1.8, 3.6.3.32, 3.6.3.29, 3.6.3.9, 3.6.4.1, 3.6.4.6, 3.6.3.37, 3.6.3.28, 3.6.3.25, 3.6.3.36, 3.6.3.27, 3.6.3.30, 3.6.3.21, 3.6.3.46, 3.6.4.12, 3.6.4.5, 3.6.3.44, 3.6.4.2, 3.6.3.26, 3.6.3.34, 3.6.3.43, 3.6.3.16
   ATP + H2O → ADP + Phosphate + H+  (cytosol)
   Rhea 20624, 20855; KEGG R00086, R10531; MetaNetX MNXR101362, MNXR101689

49. ATP:GDP phosphotransferase, EC 2.7.4.6
   ATP + GDP → ADP + GTP  (cytosol)
   Rhea 27687, 27689; KEGG R00330; MetaNetX MNXR96119

50. 2'-Deoxyadenosine 5'-triphosphate:oxydized-thioredoxin 2'-oxidoreductase, EC 1.17.4.2
   ATP + trdrd → H2O + dATP + trdox  (cytosol)
   KEGG R02014; MetaNetX MNXR104070